pyrimidine deoxyribonucleotides de novo biosynthesis I in an organism or community that the file does not name
Subsystem of C_beijerinckii_13821 (DriesClose/Validation-PaRMMoSaHN), a genome-scale metabolic model of an organism or community that the file does not name. It holds 50 reactions and 38 genes.

1. ATP phosphohydrolase (protein-secreting), EC 7.1.2.2, 3.6.3.14
   H2O + ATP → Phosphate + H+ + ADP  (cytosol)
   Genes: ((EGBHEG_10040 or EGBHEG_24765) and EGBHEG_24755) or EGBHEG_01105 or EGBHEG_01705 or EGBHEG_01710 or EGBHEG_01790 or EGBHEG_01925 or EGBHEG_01930 or EGBHEG_03140 or EGBHEG_05205 or EGBHEG_05210 or EGBHEG_05660 or EGBHEG_07195 or EGBHEG_07350 or EGBHEG_09485 or EGBHEG_10535 or EGBHEG_13500 or EGBHEG_13505 or EGBHEG_15055 or EGBHEG_15060 or EGBHEG_15100 or EGBHEG_15105 or EGBHEG_16305 or EGBHEG_16310 or EGBHEG_17855 or EGBHEG_18725 or EGBHEG_19315

2. NAD+ phosphohydrolase, EC 3.6.1.9, 3.6.1.19
   H2O + NAD → 2 H+ + AMP + Nicotinamide ribonucleotide  (cytosol)
   Genes: EGBHEG_15210 or EGBHEG_22700 or EGBHEG_25280 or EGBHEG_26105

3. ATP:2'-deoxy-5-hydroxymethylcytidine-5'-diphosphate phosphotransferase, EC 2.7.4.6
   ATP + 2'-Deoxy-5-hydroxymethylcytidine-5'-diphosphate ⇌ ADP + 2'-Deoxy-5-hydroxymethylcytidine-5'-triphosphate  (cytosol)
   Genes: EGBHEG_10225

4. ATP:UDP phosphotransferase, EC 2.7.4.6
   ATP + UDP ⇌ ADP + UTP  (cytosol)
   Genes: EGBHEG_10225

5. UTP phosphohydrolase, EC 3.6.1.15
   H2O + UTP → Phosphate + H+ + UDP  (cytosol)

6. Uridine triphosphate pyrophosphohydrolase, EC 3.6.1.9, 3.6.1.19
   H2O + UTP → PPi + 2 H+ + UMP  (cytosol)
   Genes: EGBHEG_22700 or EGBHEG_25280 or EGBHEG_26105

7. FAD nucleotidohydrolase, EC 3.6.1.9, 3.6.1.19
   H2O + FAD → 2 H+ + AMP + FMN  (cytosol)
   Genes: EGBHEG_22700 or EGBHEG_25280 or EGBHEG_26105

8. TMDSf, EC 2.1.1.45
   5-10-Methylenetetrahydrofolate + dUMP + FMNH2 ⇌ H+ + FMN + Tetrahydrofolate + dTMP  (cytosol)
   Genes: EGBHEG_06010

9. ATP:dTMP phosphotransferase, EC 2.7.4.12, 2.7.4.13, 2.7.4.9
   H+ + ATP + dTMP ⇌ ADP + dTDP  (cytosol)
   Genes: EGBHEG_19370 or EGBHEG_24465

10. ATP:dTDP phosphotransferase, EC 2.7.4.6
   ATP + dTDP ⇌ ADP + TTP  (cytosol)
   Genes: EGBHEG_10225

11. NUCLEOSIDE-TRIPHOSPHATASE-RXN, EC 3.6.1.15
   H2O + TTP → Phosphate + H+ + dTDP  (cytosol)

12. UDP-glucose glucophosphohydrolase, EC 3.6.1.9, 3.6.1.19
   H2O + UDP-glucose → 2 H+ + UMP + Glucose-1-phosphate  (cytosol)
   Genes: EGBHEG_22700 or EGBHEG_25280 or EGBHEG_26105

13. ATP:GDP phosphotransferase, EC 2.7.4.6
   ATP + GDP ⇌ ADP + GTP  (cytosol)
   Genes: EGBHEG_10225

14. GTP phosphohydrolase (vesicle-releasing), EC 3.6.1.15
   H2O + GTP → Phosphate + H+ + GDP  (cytosol)

15. GTP diphosphohydrolase (diphosphate-forming), EC 3.6.1.9, 3.6.1.19
   H2O + GTP → PPi + 2 H+ + GMP  (cytosol)
   Genes: EGBHEG_22700 or EGBHEG_25280 or EGBHEG_26105

16. 3'-phosphoadenylyl-sulfate sulfohydrolase, EC 3.6.1.9, 3.6.1.19
   H2O + 3-phosphoadenylylsulfate → 2 H+ + Adenosine 3-5-bisphosphate + Sulfate  (cytosol)
   Genes: EGBHEG_22700 or EGBHEG_25280 or EGBHEG_26105

17. Thiamin diphosphate phosphohydrolase, EC 3.6.1.15
   H2O + TPP → Phosphate + 2 H+ + Thiamine phosphate  (cytosol)

18. XTP pyrophosphohydrolase, EC 3.6.1.9, 3.6.1.19
   H2O + XTP → PPi + 2 H+ + XMP  (cytosol)
   Genes: EGBHEG_22700 or EGBHEG_25280 or EGBHEG_26105

19. Deamino-NAD+ nucleotidohydrolase, EC 3.6.1.9, 3.6.1.19
   H2O + Deamido-NAD → 2 H+ + AMP + Nicotinate ribonucleotide  (cytosol)
   Genes: EGBHEG_15210 or EGBHEG_22700 or EGBHEG_25280 or EGBHEG_26105

20. Dephospho-CoA nucleotidohydrolase, EC 3.6.1.9, 3.6.1.19
   H2O + Dephospho-CoA → 2 H+ + AMP + Phosphopantetheine  (cytosol)
   Genes: EGBHEG_22700 or EGBHEG_25280 or EGBHEG_26105

21. Dinucleotide nucleotidohydrolase, EC 3.6.1.9, 3.6.1.19
   H2O + Dinucleotide → 2 Mononucleotide  (cytosol)
   Genes: EGBHEG_22700 or EGBHEG_25280 or EGBHEG_26105

22. nucleoside-triphosphatase (XTP), EC 3.6.1.15
   H2O + XTP → Phosphate + H+ + XDP  (cytosol)

23. inosine triphosphate pyrophosphatase, EC 3.6.1.9, 3.6.1.19
   H2O + 6-Thioinosine-5'-triphosphate → PPi + H+ + 6-Thioinosine 5'-monophosphate  (cytosol)
   Genes: EGBHEG_22700 or EGBHEG_25280 or EGBHEG_26105

24. ATP:nucleoside-diphosphate phosphotransferase, EC 2.7.4.6
   ATP + NDP ⇌ ADP + NTP  (cytosol)
   Genes: EGBHEG_10225

25. NTP phosphohydrolase, EC 3.6.1.15
   H2O + NTP → Phosphate + H+ + NDP  (cytosol)

26. CTP phosphohydrolase, EC 3.6.1.15
   H2O + CTP → Phosphate + H+ + CDP  (cytosol)

27. ATP:CDP phosphotransferase, EC 2.7.4.6
   ATP + CDP ⇌ ADP + CTP  (cytosol)
   Genes: EGBHEG_10225

28. 2'-Deoxycytidine diphosphate:oxidized-thioredoxin 2'-oxidoreductase, EC 1.17.4.1
   CDP + trdrd → H2O + dCDP + trdox  (cytosol)
   Genes: EGBHEG_24045 and EGBHEG_24050

29. ATP:dCDP phosphotransferase, EC 2.7.4.6
   ATP + dCDP ⇌ ADP + dCTP  (cytosol)
   Genes: EGBHEG_10225

30. nucleoside triphosphate phosphohydrolase, EC 3.6.1.15
   H2O + dCTP → Phosphate + H+ + dCDP  (cytosol)

31. 2'-Deoxyribonucleoside diphosphate:oxidized-thioredoxin 2'-oxidoreductase, EC 1.17.4.1
   H2O + trdox + 2'-Deoxyribonucleoside diphosphate ⇌ trdrd + Ribonucleoside diphosphate  (cytosol)
   Genes: EGBHEG_24045 and EGBHEG_24050

32. 2'-Deoxyadenosine 5'-diphosphate:oxidized-thioredoxin 2'-oxidoreductase, EC 1.17.4.1
   ADP + trdrd → H2O + dADP + trdox  (cytosol)
   Genes: EGBHEG_24045 and EGBHEG_24050

33. ATP:dADP phosphotransferase, EC 2.7.4.6
   ATP + dADP ⇌ ADP + dATP  (cytosol)
   Genes: EGBHEG_10225

34. nucleoside triphosphate phosphohydrolase, EC 3.6.1.15
   H2O + dATP → Phosphate + H+ + dADP  (cytosol)

35. 2'-Deoxyguanosine 5'-diphosphate:oxidized-thioredoxin 2'-oxidoreductase, EC 1.17.4.1
   GDP + trdrd → H2O + dGDP + trdox  (cytosol)
   Genes: EGBHEG_24045 and EGBHEG_24050

36. ATP:dGDP phosphotransferase, EC 2.7.4.6
   ATP + dGDP ⇌ ADP + dGTP  (cytosol)
   Genes: EGBHEG_10225

37. 2'-Deoxyguanosine 5'-triphosphate diphosphohydrolase, EC 3.6.1.9, 3.6.1.19
   H2O + dGTP → PPi + 2 H+ + dGMP  (cytosol)
   Genes: EGBHEG_22700 or EGBHEG_25280 or EGBHEG_26105

38. nucleoside triphosphate phosphohydrolase, EC 3.6.1.15
   H2O + dGTP → Phosphate + H+ + dGDP  (cytosol)

39. 2'-Deoxyuridine 5'-diphosphate:oxidized-thioredoxin 2'-oxidoreductase, EC 1.17.4.1
   UDP + trdrd → H2O + dUDP + trdox  (cytosol)
   Genes: EGBHEG_24045 and EGBHEG_24050

40. ATP:dUMP phosphotransferase, EC 2.7.4.12, 2.7.4.13, 2.7.4.9
   H+ + ATP + dUMP ⇌ ADP + dUDP  (cytosol)
   Genes: EGBHEG_24465

41. ATP:dUDP phosphotransferase, EC 2.7.4.6
   ATP + dUDP ⇌ ADP + dUTP  (cytosol)
   Genes: EGBHEG_10225

42. dUTP nucleotidohydrolase, EC 3.6.1.9, 3.6.1.19
   H2O + dUTP → PPi + 2 H+ + dUMP  (cytosol)
   Genes: EGBHEG_22700 or EGBHEG_25280 or EGBHEG_26105

43. 5,10-Methylenetetrahydrofolate:dUMP C-methyltransferase, EC 2.1.1.45
   5-10-Methylenetetrahydrofolate + dUMP → Dihydrofolate + dTMP  (cytosol)
   Genes: EGBHEG_06010

44. dUTP nucleotidohydrolase, EC 3.6.1.15
   H2O + dUTP → Phosphate + H+ + dUDP  (cytosol)

45. ITP phosphohydrolase, EC 3.6.1.15
   H2O + ITP → Phosphate + H+ + IDP  (cytosol)

46. ATP:IDP phosphotransferase, EC 2.7.4.6
   ATP + IDP ⇌ ADP + ITP  (cytosol)
   Genes: EGBHEG_10225

47. Inosine 5'-triphosphate pyrophosphohydrolase, EC 3.6.1.9, 3.6.1.19
   H2O + ITP → PPi + 2 H+ + IMP  (cytosol)
   Genes: EGBHEG_22700 or EGBHEG_25280 or EGBHEG_26105

48. ATP:dIDP phosphotransferase, EC 2.7.4.6
   ATP + dIDP ⇌ ADP + dITP  (cytosol)
   Genes: EGBHEG_10225

49. 2'-Deoxyinosine-5'-triphosphate pyrophosphohydrolase, EC 3.6.1.9, 3.6.1.19
   H2O + dITP → PPi + 2 H+ + dIMP  (cytosol)
   Genes: EGBHEG_22700 or EGBHEG_25280 or EGBHEG_26105

50. nucleoside-triphosphatase (dITP), EC 3.6.1.15
   H2O + dITP → Phosphate + H+ + dIDP  (cytosol)

Genes: EGBHEG_10040, EGBHEG_24765, EGBHEG_24755, EGBHEG_01105, EGBHEG_01705, EGBHEG_01710, EGBHEG_01790, EGBHEG_01925, EGBHEG_01930, EGBHEG_03140, EGBHEG_05205, EGBHEG_05210, EGBHEG_05660, EGBHEG_07195, EGBHEG_07350, EGBHEG_09485, EGBHEG_10535, EGBHEG_13500, EGBHEG_13505, EGBHEG_15055, EGBHEG_15060, EGBHEG_15100, EGBHEG_15105, EGBHEG_16305, EGBHEG_16310, EGBHEG_17855, EGBHEG_18725, EGBHEG_19315, EGBHEG_15210, EGBHEG_22700, EGBHEG_25280, EGBHEG_26105, EGBHEG_10225, EGBHEG_19370, EGBHEG_24465, EGBHEG_06010, EGBHEG_24045, EGBHEG_24050